iCTH665 (maranasgroup/iCTH669): Reactions with no subsystem (part 2 of 2)
Organism: an organism or community that the file does not name
67 reactions and 123 genes.

28. CTP,CTP,ATP:tRNA cytidylyl,cytidylyl,adenylyltransferase (TRNACCAT), EC 2.7.7.72
   ATP_c + 2 CTP_c + 3 H plus c + cpd28576_c → 3 PPi_c + cpd28600_c  (cytosol)
   Genes: GenBank_polynucleotide_adenylyltransferase/metal_dependent_phosphohydrolase_Clo1313_0859 or GenBank_CBS_domain_containing_protein_Clo1313_1539
   KEGG R09382

29. PPi:D-fructose-6-phosphate 6-phosphotransferase (F6PPT), EC 2.7.1.56, 2.7.1.90, 2.7.1.11
   D fructose 6 phosphate c + PPi_c → D fructose 1 6 bisphosphate c + H plus c + Phosphate_c  (cytosol)
   Genes: GenBank_phosphofructokinase_Clo1313_1876 or GenBank_6__phosphofructokinase_Clo1313_0997
   Rhea 13613, 13614, 13615, 13616; KEGG R00764, R02073; MetaNetX MNXR39690

30. CTP:tRNA cytidylyltransferase (TRNACTPAT2), EC 2.7.7.72
   CTP_c + 2 H plus c + trnacyt → 6 H2O_c + PPi_c + trnacc  (cytosol)
   Genes: GenBank_polynucleotide_adenylyltransferase/metal_dependent_phosphohydrolase_Clo1313_0859 or GenBank_CBS_domain_containing_protein_Clo1313_1539
   KEGG R09384

31. C. therm biomass objective function for cellulose grown cultures, protein content (protein_biomass)
   0.467783 L Alanyl tRNA c + 0.145908 L Arginyl tRNA c + 0.195193 Asn tRNAAsn c + 0.26154 L Aspartyl tRNAAsp c + 0.0594773 L Cysteinyl tRNACys c + 0.311982 L Glutamyl tRNA Glu c + 0.105122 Gln tRNAGln c + 0.60835 Glycyl tRNAGly c + 0.0546745 L Histidyl tRNAHis c + 0.392866 L Isoleucyl tRNAIle c + 0.400734 L Leucyl tRNA c + 0.374779 L Lysine tRNA Lys c + 0.100388 L Methionyl tRNA c + 0.151182 L Phenylalanyl tRNAPhe c + 0.182683 L Prolyl tRNAPro c + 0.358621 L Seryl tRNASer c + 0.26109 L Threonyl tRNAThr c + 0.0250222 L Tryptophanyl tRNATrp c + 0.136086 L Tyrosyl tRNATyr c + 0.375451 L Valyl tRNAVal c + 6.409 H2O_c + 6.409 ATP_c → 6.409 AMP_c + 6.409 H plus c + 6.409 PPi_c + biomass sub-pseudometabolite, protein component + 0.467783 tRNAAla_c + 0.145908 tRNAArg_c + 0.195193 tRNAAsn_c + 0.26154 tRNAAsp_c + 0.0594773 tRNACys_c + 0.311982 tRNA Glu c + 0.105122 tRNAGln_c + 0.60835 tRNAGly_c + 0.0546745 tRNAHis_c + 0.392866 tRNAIle_c + 0.400734 tRNALeu_c + 0.374779 tRNALys_c + 0.100388 tRNAMet_c + 0.151182 tRNAPhe_c + 0.182683 tRNAPro_c + 0.358621 tRNASer_c + 0.26109 tRNAThr_c + 0.0250222 tRNATrp_c + 0.136086 tRNATyr_c + 0.375451 tRNAVal_c  (cytosol)
   Genes: GenBank_glycoside_hydrolase_family_9_Clo1313_1396 or GenBank_Carbohydrate_binding_family_6_Clo1313_2856 or GenBank_cellulosome_anchoring_protein_cohesin_region_Clo1313_0627 or GenBank_glycoside_hydrolase_family_9_Clo1313_1809 or GenBank_glycoside_hydrolase_family_9_Clo1313_1788 or GenBank_glycoside_hydrolase_family_11_Clo1313_0521 or GenBank_Dockerin_type_1_Clo1313_2202 or GenBank_glycoside_hydrolase_family_8_Clo1313_1960 or GenBank_glycoside_hydrolase_family_9_Clo1313_2189 or GenBank_Dockerin_type_1_Clo1313_1587 or GenBank_cellulosome_anchoring_protein_cohesin_region_Clo1313_0628 or GenBank_glycoside_hydrolase_family_9_Clo1313_1603 or GenBank_glycoside_hydrolase_family_5_Clo1313_1425 or GenBank_Dockerin_type_1_Clo1313_0851 or GenBank_glycoside_hydrolase_family_48_Clo1313_2747 or GenBank_glycoside_hydrolase_family_9_Clo1313_1477 or GenBank_Dockerin_type_1_Clo1313_0399 or GenBank_cellulosome_anchoring_protein_cohesin_region_Clo1313_1487 or GenBank_cellulosome_anchoring_protein_cohesin_region_Clo1313_0629 or GenBank_glycoside_hydrolase_family_18_Clo1313_1959 or GenBank_glycoside_hydrolase_family_9_Clo1313_0400 or GenBank_glycoside_hydrolase_family_9_Clo1313_1694 or GenBank_glycoside_hydrolase_family_5_Clo1313_1701 or GenBank_glycoside_hydrolase_family_9_Clo1313_1808 or GenBank_glycoside_hydrolase_family_16_Clo1313_2022 or GenBank_glycoside_hydrolase_family_10_Clo1313_2530 or GenBank_glycoside_hydrolase_family_9_Clo1313_1955 or GenBank_glycosyl_hydrolase_53_domain_protein_Clo1313_0849 or GenBank_glycoside_hydrolase_family_10_Clo1313_2635 or GenBank_glycoside_hydrolase_family_5_Clo1313_1816 or GenBank_glycoside_hydrolase_family_5_Clo1313_0413 or GenBank_glycoside_hydrolase_family_9_Clo1313_1659 or GenBank_glycoside_hydrolase_family_9_Clo1313_1604 or GenBank_coagulation_factor_5/8_type_domain_protein_Clo1313_1398 or GenBank_glycoside_hydrolase_family_9_Clo1313_0350 or GenBank_Dockerin_type_1_Clo1313_0135 or GenBank_glycoside_hydrolase_family_10_Clo1313_0177 or GenBank_glycoside_hydrolase_family_9_Clo1313_0349 or GenBank_Glucan_endo__1,3__beta__D__glucosidase_Clo1313_0397 or GenBank_Dockerin_type_1_Clo1313_0420 or GenBank_glycoside_hydrolase_family_18_Clo1313_0436 or GenBank_Dockerin_type_1_Clo1313_0685 or GenBank_Dockerin_type_1_Clo1313_1300 or GenBank_glycoside_hydrolase_family_10_Clo1313_1305 or GenBank_glycoside_hydrolase_family_81_Clo1313_1564 or GenBank_glycoside_hydrolase_family_13_domain_protein_Clo1313_1588 or GenBank_Dockerin_type_1_Clo1313_1786 or GenBank_type_3a_cellulose__binding_domain_protein_Clo1313_1817 or GenBank_glycoside_hydrolase_family_3_domain_protein_Clo1313_1904 or GenBank_type_3a_cellulose__binding_domain_protein_Clo1313_1958 or GenBank_type_3a_cellulose__binding_domain_protein_Clo1313_1962 or GenBank_Spore_coat_protein_CotH_Clo1313_1990 or GenBank_Dockerin_type_1_Clo1313_2122 or GenBank_type_3a_cellulose__binding_domain_protein_Clo1313_2173 or GenBank_Spore_coat_protein_CotH_Clo1313_2188 or GenBank_glycoside_hydrolase_family_5_Clo1313_2233 or GenBank_glycoside_hydrolase_15__related_protein_Clo1313_2460 or GenBank_Dockerin_type_1_Clo1313_2564 or GenBank_Dockerin_type_1_Clo1313_2693 or GenBank_glycoside_hydrolase_family_10_Clo1313_2777 or GenBank_Carbohydrate_binding_family_6_Clo1313_2793 or GenBank_glycoside_hydrolase_family_43_Clo1313_2794 or GenBank_glycoside_hydrolase_family_5_Clo1313_2805 or GenBank_glucosyl_hydrolase_family_protein_Clo1313_2826 or GenBank_Dockerin_type_1_Clo1313_2944

32. ATP:tRNA adenylyltransferase (TRNAATPAT), EC 2.7.7.72
   ATP_c + 6 H2O_c + trnacc + H plus c → PPi_c + cpd28600_c  (cytosol)
   Genes: GenBank_polynucleotide_adenylyltransferase/metal_dependent_phosphohydrolase_Clo1313_0859 or GenBank_CBS_domain_containing_protein_Clo1313_1539
   KEGG R09386

33. GTP:GTP guanylyltransferase (GGT), EC 2.7.7.65
   2 GTP_c ⇌ cdiGMP_c + 2 PPi_c  (cytosol)
   Genes: GenBank_diguanylate_cyclase_with_GAF_sensor_Clo1313_2852 or GenBank_response_regulator_receiver_modulated_diguanylate_cyclase_Clo1313_2478 or GenBank_diguanylate_cyclase_Clo1313_1339 or GenBank_diguanylate_cyclase_and_metal_dependent_phosphohydrolase_Clo1313_1956 or GenBank_diguanylate_cyclase_and_metal_dependent_phosphohydrolase_Clo1313_2091 or GenBank_diguanylate_cyclase_and_metal_dependent_phosphohydrolase_Clo1313_2103
   KEGG R08057

34. Bidirectional [NiFe] Hydrogenase (Fe-H2)2 (H2ASE_syn2), EC 1.12.1.3
   H plus c + NADH_c → hydrogen gas + NAD_c  (cytosol)
   Genes: GenBank_biotin_and_thiamin_synthesis_associated_Clo1313_1571 or GenBank_small_GTP__binding_protein_Clo1313_2190 or GenBank_Radical_SAM_domain_protein_Clo1313_2531 or GenBank_hydrogenase,_Fe__only_Clo1313_0554 or GenBank_NADH_dehydrogenase_quinone_Clo1313_1882 or GenBank_ferredoxin_Clo1313_1883 or GenBank_hydrogenase,_Fe__only_Clo1313_1881 or GenBank_NADH__quinone_oxidoreductase,_E_subunit_Clo1313_1885

35. Bifurcating Hydrogenase (BIF), EC 1.12.1.4
   2 Reducedferredoxin_c + 3 H plus c + NADH_c → 2 Oxidizedferredoxin_c + 2 hydrogen gas + NAD_c  (cytosol)
   Genes: GenBank_biotin_and_thiamin_synthesis_associated_Clo1313_1571 or GenBank_small_GTP__binding_protein_Clo1313_2190 or GenBank_Radical_SAM_domain_protein_Clo1313_2531 or GenBank_hydrogenase,_Fe__only_Clo1313_1791 or GenBank_NADH_dehydrogenase_quinone_Clo1313_1792 or GenBank_NADH_dehydrogenase_ubiquinone_24_kDa_subunit_Clo1313_1793
   KEGG R09508

36. Glucosyl DAG synthesis (GDAGS2)
   0.001 1 2 Diacyl sn glycerol c + 3 UDP glucose c ⇌ 6 H plus c + 0.001 triglucosyl-1,2 diacylglycerol + 3 UDP_c  (cytosol)

37. Isobutyryl-CoA reductase (NADH) (IBUTCOARx), EC 1.1.1.1, 1.2.1.57
   H plus c + Isobutyryl CoA c + NADH_c → 2 methylpropanal c + CoA_c + NAD_c  (cytosol)
   Genes: GenBank_iron__containing_alcohol_dehydrogenase_Clo1313_1798

38. Isobutyryl-CoA reductase (NADPH) (IBUTCOARy), EC 1.1.1.1, 1.2.1.57
   H plus c + Isobutyryl CoA c + NADPH_c → 2 methylpropanal c + CoA_c + NADP_c  (cytosol)
   Genes: GenBank_iron__containing_alcohol_dehydrogenase_Clo1313_1798

39. Aldehyde dehydrogenase propanal NAD (ALCD3x)
   H plus c + NADH_c + Propanal_c → NAD_c + 1-propanol  (cytosol)
   Genes: GenBank_hypothetical_protein_Clo1313_1805

40. Aldehyde dehydrogenase propanal NADP (ALCD23xi2)
   H plus c + NADPH_c + Propanal_c → NADP_c + 1-propanol  (cytosol)
   Genes: GenBank_hypothetical_protein_Clo1313_1805

41. Aldehyde dehydrogenase 2 methylbutanol NADP (ALCD22xi2)
   2 Methylbutanal c + H plus c + NADPH_c → 2 methyl 1 butanol c + NADP_c  (cytosol)
   Genes: GenBank_hypothetical_protein_Clo1313_1805

42. Aldehyde dehydrogenase isobutyl alcohol NAD (ALCD3MBOH)
   3 Methylbutanal c + H plus c + NADH_c → Isoamyl alcohol c + NAD_c  (cytosol)
   Genes: GenBank_hypothetical_protein_Clo1313_1805

43. Fumarate reductase (NADH) (FRDx)
   Fumarate_c + H plus c + NADH_c → NAD_c + Succinate_c  (cytosol)

44. N-Acetylmuramoyl-Ala amidohydrolase (AMUAAH), EC 3.5.1.28
   N Acetylmuramoyl Ala c + H2O_c → N Acetylmuramate c + L Alanine c  (cytosol)
   Genes: GenBank_spore_cortex__lytic_enzyme_Clo1313_0046 or GenBank_cell_wall_hydrolase/autolysin_Clo1313_1176 or GenBank_cell_wall_hydrolase/autolysin_Clo1313_2048 or GenBank_spore_cortex__lytic_enzyme_Clo1313_2624 or GenBank_cell_wall_hydrolase/autolysin_Clo1313_2477 or GenBank_cell_wall_hydrolase_SleB_Clo1313_3013 or GenBank_copper_amine_oxidase__like_domain__containing_protein_Clo1313_1986 or GenBank_N__acetylmuramoyl__L__alanine_amidase_family_2_Clo1313_2380 or GenBank_N__acetylmuramoyl__L__alanine_amidase_family_2_Clo1313_0370 or GenBank_cell_wall_hydrolase/autolysin_Clo1313_1198
   KEGG R04112

45. [unnamed] (R05602), EC 4.2.1.-
   6 Hydroxycyclohex 1 enecarbonyl CoA c + H2O_c ⇌ 2,6-Dihydroxycyclohexane-1-carboxyl-CoA  (cytosol)
   Genes: GenBank_polysaccharide_biosynthesis_protein_CapD_Clo1313_2997 or GenBank_polysaccharide_biosynthesis_protein_CapD_Clo1313_0239 or GenBank_polysaccharide_biosynthesis_protein_CapD_Clo1313_2905
   KEGG R05602

46. Phosphatidylglycerophosphatase (PGLP), EC 3.1.3.27
   H2O_c + 0.001 cpd11454_c → H plus c + 0.001 Phosphatidylglycerol_c + Phosphate_c  (cytosol)

47. Phosphatidylglycerol Synthesis (PGLS)
   ATP_c + L Lysine c + 0.001 Phosphatidylglycerol_c → AMP_c + 0.001 3-O-L-Lysyl-1-O-phosphatidylglycerol + 2 H plus c + PPi_c  (cytosol)

48. Alanyl-lipoteichoic acid synthesis (ALLAS)
   24 D Alanine c + 24 ATP_c + 24 CDPglycerol_c + 0.001 diglucosyl-1,2 diacylglycerol + 24 H2O_c → 0.001 d-alanine substituted lipoteichoic acid + 24 AMP_c + 24 CMP_c + 24 H plus c + 24 PPi_c  (cytosol)
   Genes: GenBank_sulfatase_Clo1313_2059 or GenBank_sulfatase_Clo1313_2170

49. Alanyl Teichoic Acid Synthesis (ATAS)
   45 D Alanine c + 45 ATP_c + 45 CDPglycerol_c + 45 H2O_c + UDP N acetylglucosamine c + UDP N acetyl D mannosamine c → Alanyl-glycerol teichoic acid + 45 AMP_c + 45 CMP_c + 90 H plus c + 45 PPi_c + UDP_c + UMP_c  (cytosol)
   Genes: GenBank_sulfatase_Clo1313_2059 or GenBank_sulfatase_Clo1313_2170

50. Glucosyl Teichoic Acid Synthesis (GLUTAS)
   45 CDPglycerol_c + H2O_c + UDP N acetylglucosamine c + UDP N acetyl D mannosamine c + 45 UDP glucose c → 45 CMP_c + glycerol teichoic acid unlinked glucose substituted + 91 H plus c + 46 UDP_c + UMP_c  (cytosol)
   Genes: GenBank_sulfatase_Clo1313_2059 or GenBank_sulfatase_Clo1313_2170

51. Minor Teichoic Acid Synthesis (MTAS)
   30 H2O_c + 30 UDP N acetyl D galactosamine c + 30 UDP glucose c → 60 H plus c + minor teichoic acid (tcam, acetylgalactosamine glucose phosphate) + 30 UDP_c + 30 UMP_c  (cytosol)
   Genes: GenBank_sulfatase_Clo1313_2059 or GenBank_sulfatase_Clo1313_2170

52. dTTP diphosphohydrolase (R11323), EC 3.6.1.9, 3.6.1.-
   TTP_c + H2O_c → dTMP_c + H plus c + PPi_c  (cytosol)
   Genes: GenBank_MazG_family_protein_Clo1313_0245 or GenBank_NUDIX_hydrolase_Clo1313_1549 or GenBank_ribosome_small_subunit__dependent_GTPase_A_Clo1313_1662 or GenBank_maf_protein_Clo1313_2144 or GenBank_ribosome_small_subunit__dependent_GTPase_A_Clo1313_2278
   KEGG R11323

53. Glucosamino-lipoteichoic acid synthesis (GALAS)
   24 CDPglycerol_c + 0.001 diglucosyl-1,2 diacylglycerol + 24 UDP N acetylglucosamine c → 0.001 n-acetyl-d-glucosamine substituted lipoteichoic acid + 24 CMP_c + 72 H plus c + 24 UDP_c  (cytosol)
   Genes: GenBank_sulfatase_Clo1313_2059 or GenBank_sulfatase_Clo1313_2170

54. Lipoteichoic acid synthesis (LAS)
   24 CDPglycerol_c + 0.001 diglucosyl-1,2 diacylglycerol → 24 CMP_c + 24 H plus c + 0.001 unsubstituted lipoteichoic acid  (cytosol)
   Genes: GenBank_sulfatase_Clo1313_2059 or GenBank_sulfatase_Clo1313_2170

55. CDP-Diacylglycerol Synthase (CDGS), EC 2.7.7.41
   CTP_c + 0.001 cpd11422_c → 0.001 cpd11427_c + PPi_c  (cytosol)
   Genes: GenBank_phosphatidate_cytidylyltransferase_Clo1313_1215

56. Peptidoglycan synthesis (PDGS)
   Undecaprenyl diphospho N acetylmuramoyl N acetylglucosamine L ala D glu meso 2 6 diaminopimeloyl D ala D ala c → peptidoglycan + Bactoprenyl diphosphate c  (cytosol)

57. C. therm biomass objective function for cellulose grown cultures, glycogen component (glyco_biomass)
   0.102616 peptidoglycan → biomass sub-pseudometabolite, glycogen component  (cytosol)
   Genes: GenBank_glycoside_hydrolase_family_9_Clo1313_1396 or GenBank_Carbohydrate_binding_family_6_Clo1313_2856 or GenBank_cellulosome_anchoring_protein_cohesin_region_Clo1313_0627 or GenBank_glycoside_hydrolase_family_9_Clo1313_1809 or GenBank_glycoside_hydrolase_family_9_Clo1313_1788 or GenBank_glycoside_hydrolase_family_11_Clo1313_0521 or GenBank_Dockerin_type_1_Clo1313_2202 or GenBank_glycoside_hydrolase_family_8_Clo1313_1960 or GenBank_glycoside_hydrolase_family_9_Clo1313_2189 or GenBank_Dockerin_type_1_Clo1313_1587 or GenBank_cellulosome_anchoring_protein_cohesin_region_Clo1313_0628 or GenBank_glycoside_hydrolase_family_9_Clo1313_1603 or GenBank_glycoside_hydrolase_family_5_Clo1313_1425 or GenBank_Dockerin_type_1_Clo1313_0851 or GenBank_glycoside_hydrolase_family_48_Clo1313_2747 or GenBank_glycoside_hydrolase_family_9_Clo1313_1477 or GenBank_Dockerin_type_1_Clo1313_0399 or GenBank_cellulosome_anchoring_protein_cohesin_region_Clo1313_1487 or GenBank_cellulosome_anchoring_protein_cohesin_region_Clo1313_0629 or GenBank_glycoside_hydrolase_family_18_Clo1313_1959 or GenBank_glycoside_hydrolase_family_9_Clo1313_0400 or GenBank_glycoside_hydrolase_family_9_Clo1313_1694 or GenBank_glycoside_hydrolase_family_5_Clo1313_1701 or GenBank_glycoside_hydrolase_family_9_Clo1313_1808 or GenBank_glycoside_hydrolase_family_16_Clo1313_2022 or GenBank_glycoside_hydrolase_family_10_Clo1313_2530 or GenBank_glycoside_hydrolase_family_9_Clo1313_1955 or GenBank_glycosyl_hydrolase_53_domain_protein_Clo1313_0849 or GenBank_glycoside_hydrolase_family_10_Clo1313_2635 or GenBank_glycoside_hydrolase_family_5_Clo1313_1816 or GenBank_glycoside_hydrolase_family_5_Clo1313_0413 or GenBank_glycoside_hydrolase_family_9_Clo1313_1659 or GenBank_glycoside_hydrolase_family_9_Clo1313_1604 or GenBank_coagulation_factor_5/8_type_domain_protein_Clo1313_1398 or GenBank_glycoside_hydrolase_family_9_Clo1313_0350 or GenBank_Dockerin_type_1_Clo1313_0135 or GenBank_glycoside_hydrolase_family_10_Clo1313_0177 or GenBank_glycoside_hydrolase_family_9_Clo1313_0349 or GenBank_Glucan_endo__1,3__beta__D__glucosidase_Clo1313_0397 or GenBank_Dockerin_type_1_Clo1313_0420 or GenBank_glycoside_hydrolase_family_18_Clo1313_0436 or GenBank_Dockerin_type_1_Clo1313_0685 or GenBank_Dockerin_type_1_Clo1313_1300 or GenBank_glycoside_hydrolase_family_10_Clo1313_1305 or GenBank_glycoside_hydrolase_family_81_Clo1313_1564 or GenBank_glycoside_hydrolase_family_13_domain_protein_Clo1313_1588 or GenBank_Dockerin_type_1_Clo1313_1786 or GenBank_type_3a_cellulose__binding_domain_protein_Clo1313_1817 or GenBank_glycoside_hydrolase_family_3_domain_protein_Clo1313_1904 or GenBank_type_3a_cellulose__binding_domain_protein_Clo1313_1958 or GenBank_type_3a_cellulose__binding_domain_protein_Clo1313_1962 or GenBank_Spore_coat_protein_CotH_Clo1313_1990 or GenBank_Dockerin_type_1_Clo1313_2122 or GenBank_type_3a_cellulose__binding_domain_protein_Clo1313_2173 or GenBank_Spore_coat_protein_CotH_Clo1313_2188 or GenBank_glycoside_hydrolase_family_5_Clo1313_2233 or GenBank_glycoside_hydrolase_15__related_protein_Clo1313_2460 or GenBank_Dockerin_type_1_Clo1313_2564 or GenBank_Dockerin_type_1_Clo1313_2693 or GenBank_glycoside_hydrolase_family_10_Clo1313_2777 or GenBank_Carbohydrate_binding_family_6_Clo1313_2793 or GenBank_glycoside_hydrolase_family_43_Clo1313_2794 or GenBank_glycoside_hydrolase_family_5_Clo1313_2805 or GenBank_glucosyl_hydrolase_family_protein_Clo1313_2826 or GenBank_Dockerin_type_1_Clo1313_2944

58. Glycerol Teichoic Acid Synthesis (GLYTAS)
   45 CDPglycerol_c + UDP N acetylglucosamine c + UDP N acetyl D mannosamine c → 45 CMP_c + glycerol teichoic acid unlinked unsubstituted + 46 H plus c + UDP_c + UMP_c  (cytosol)
   Genes: GenBank_sulfatase_Clo1313_2059 or GenBank_sulfatase_Clo1313_2170

59. Glucose equivalent conversion 3 (GLCEQ3)
   3 Glucose equivalents → Cellotriose_e + 2 H2O_e  (extracellular space)

60. Glucose equivalent conversion 4 (GLCEQ4)
   4 Glucose equivalents → Cellotetraose_e + 3 H2O_e  (extracellular space)

61. Glucose equivalent conversion 5 (GLCEQ5)
   5 Glucose equivalents → Cellopentaose_e + 4 H2O_e  (extracellular space)

62. Glucose equivalent conversion 6 (GLCEQ6)
   6 Glucose equivalents → Cellohexaose_e + 5 H2O_e  (extracellular space)

63. ITP-D-fructose-6-1-phosphotransferase (R00770), EC 2.7.1.11
   ITP_c + D fructose 6 phosphate c → H plus c + IDP_c + D fructose 1 6 bisphosphate c  (cytosol)
   Genes: GenBank_6__phosphofructokinase_Clo1313_0997 or GenBank_phosphofructokinase_Clo1313_1876
   KEGG R00770

64. CTP:D-fructose-6-phosphate 1-phosphotransferase (R00767), EC 2.7.1.11
   CTP_c + D fructose 6 phosphate c → H plus c + CDP_c + D fructose 1 6 bisphosphate c  (cytosol)
   Genes: GenBank_6__phosphofructokinase_Clo1313_0997 or GenBank_phosphofructokinase_Clo1313_1876
   KEGG R00767

65. UTP:D-fructose-6-phosphate 1-phosphotransferase (R00769), EC 2.7.1.11
   UTP_c + D fructose 6 phosphate c → H plus c + UDP_c + D fructose 1 6 bisphosphate c  (cytosol)
   Genes: GenBank_6__phosphofructokinase_Clo1313_0997 or GenBank_phosphofructokinase_Clo1313_1876
   KEGG R00769

66. GTP dependent Phosphoglycerate kinase (PGK2), EC 2.7.2.10
   1 3 Bisphospho D glycerate c + GDP_c → 3 Phosphoglycerate c + GTP_c  (cytosol)
   Genes: GenBank_Phosphoglycerate_kinase_Clo1313_2094
   KEGG R01517

67. GTP-D-fructose-6-1-phosphotransferase (R00770a), EC 2.7.1.11
   GTP_c + D fructose 6 phosphate c → H plus c + GDP_c + D fructose 1 6 bisphosphate c  (cytosol)
   Genes: GenBank_6__phosphofructokinase_Clo1313_0997 or GenBank_phosphofructokinase_Clo1313_1876
   KEGG R00770